# Carbon metabolism - Leptospira borgpetersenii L550
KEGG pathway lbl01200
Organism: Leptospira borgpetersenii L550 (Prokaryotes > Bacteria > Spirochaetota > Leptospira)
Projected from a reference pathway through KEGG orthologs, so not all of it need apply to this organism.
Class: Pathway map

Carbon metabolism is the most basic aspect of life. This map presents an overall view of central carbon metabolism, where the number of carbons is shown for each compound denoted by a circle, excluding a cofactor (CoA, CoM, THF, or THMPT) that is replaced by an asterisk. The map contains carbon utilization pathways of glycolysis (map00010), pentose phosphate pathway (map00030), and citrate cycle (map00020), and six known carbon fixation pathways (map00710 and map00720) as well as some pathways of methane metabolism (map00680). The six carbon fixation pathways are: (1) reductive pentose phosphate cycle (Calvin cycle) in plants and cyanobacteria that perform oxygenic photosynthesis, (2) reductive citrate cycle in photosynthetic green sulfur bacteria and some chemolithoautotrophs, (3) 3-hydroxypropionate bi-cycle in photosynthetic green nonsulfur bacteria, two variants of 4-hydroxybutyrate pathways in Crenarchaeota called (4) hydroxypropionate-hydroxybutyrate cycle and (5) dicarboxylate-hydroxybutyrate cycle, and (6) reductive acetyl-CoA pathway in methanogenic bacteria.

## Glycolysis (Embden-Meyerhof pathway), glucose => pyruvate (module M00001, complete in this genome)
1) alpha-D-Glucose => alpha-D-Glucose 6-phosphate. ATP + alpha-D-Glucose <=> ADP + alpha-D-Glucose 6-phosphate (R01786, EC 2.7.1.2). Catalysed by glucokinase: LBL_2167.
2) alpha-D-Glucose 6-phosphate <=> D-Fructose 6-phosphate (R13199, EC 5.3.1.9). Catalysed by glucose-6-phosphate isomerase: pgi (LBL_2480).
3) D-Fructose 6-phosphate => D-Fructose 1,6-bisphosphate. ATP + D-Fructose 6-phosphate <=> ADP + D-Fructose 1,6-bisphosphate (R00756, EC 2.7.1.11). Catalysed by 6-phosphofructokinase 1: pfkA (LBL_4110).
4) D-Fructose 1,6-bisphosphate <=> Glycerone phosphate + D-Glyceraldehyde 3-phosphate (R01068, EC 4.1.2.13). Catalysed by fructose-bisphosphate aldolase, class I: LBL_1147.
5) Glycerone phosphate <=> D-Glyceraldehyde 3-phosphate. D-Glyceraldehyde 3-phosphate <=> Glycerone phosphate (R01015, EC 5.3.1.1). Catalysed by triosephosphate isomerase (TIM): tpiA (LBL_1269).
6) D-Glyceraldehyde 3-phosphate <=> 3-Phospho-D-glyceroyl phosphate. D-Glyceraldehyde 3-phosphate + Orthophosphate + NAD+ <=> 3-Phospho-D-glyceroyl phosphate + NADH + H+ (R01061, EC 1.2.1.12). Catalysed by glyceraldehyde 3-phosphate dehydrogenase (phosphorylating): gapA (LBL_1271).
7) 3-Phospho-D-glyceroyl phosphate <=> 3-Phospho-D-glycerate. ATP + 3-Phospho-D-glycerate <=> ADP + 3-Phospho-D-glyceroyl phosphate (R01512, EC 2.7.2.3). Catalysed by phosphoglycerate kinase: pgk (LBL_1270).
8) 3-Phospho-D-glycerate <=> 2-Phospho-D-glycerate. 2-Phospho-D-glycerate <=> 3-Phospho-D-glycerate (R01518, EC 5.4.2.12). Catalysed by 2,3-bisphosphoglycerate-independent phosphoglycerate mutase: gpmI (LBL_0199).
9) 2-Phospho-D-glycerate <=> Phosphoenolpyruvate. 2-Phospho-D-glycerate <=> Phosphoenolpyruvate + H2O (R00658, EC 4.2.1.11). Catalysed by enolase 1/2/3: eno (LBL_1785).
10) Phosphoenolpyruvate => Pyruvate. ATP + Pyruvate <=> ADP + Phosphoenolpyruvate (R00200, EC 2.7.1.40). Catalysed by pyruvate kinase: pykF (LBL_0819), pykF (LBL_4267).

## Citrate cycle (TCA cycle, Krebs cycle) (module M00009, complete in this genome)
1) Acetyl-CoA + Oxaloacetate <=> Citrate. Citrate + CoA <=> Acetyl-CoA + H2O + Oxaloacetate (R00351, EC 2.3.3.1). Catalysed by citrate synthase: gltA-2 (LBL_0574), gltA-1 (LBL_2331).
2) Citrate => Isocitrate. Citrate <=> cis-Aconitate + H2O (R01325, EC 4.2.1.3). Catalysed by aconitate hydratase: acnA (LBL_4254). Then: Isocitrate <=> cis-Aconitate + H2O (R01900, EC 4.2.1.3). Catalysed by aconitate hydratase: acnA. Alternatively: Citrate <=> Isocitrate (R01324, EC 4.2.1.3). Catalysed by aconitate hydratase: acnA.
3) Isocitrate => 2-Oxoglutarate. Isocitrate + NADP+ <=> Oxalosuccinate + NADPH + H+ (R01899, EC 1.1.1.42). Catalysed by isocitrate dehydrogenase: leuB-2 (LBL_0271), icdA (LBL_2872). Then: Oxalosuccinate <=> 2-Oxoglutarate + CO2 (R00268, EC 1.1.1.42). Catalysed by isocitrate dehydrogenase: leuB-2, icdA. Alternatively: Isocitrate + NADP+ <=> 2-Oxoglutarate + CO2 + NADPH + H+ (R00267, EC 1.1.1.42). Catalysed by isocitrate dehydrogenase: leuB-2, icdA.
4) 2-Oxoglutarate + Enzyme N6-(lipoyl)lysine => [Dihydrolipoyllysine-residue succinyltransferase] S-succinyldihydrolipoyllysine. 2-Oxoglutarate + Thiamin diphosphate <=> 3-Carboxy-1-hydroxypropyl-ThPP + CO2 (R00621, EC 1.2.4.2). Catalysed by 2-oxoglutarate dehydrogenase E1 component: sucA (LBL_2120). Then: 3-Carboxy-1-hydroxypropyl-ThPP + Enzyme N6-(lipoyl)lysine <=> [Dihydrolipoyllysine-residue succinyltransferase] S-succinyldihydrolipoyllysine + Thiamin diphosphate (R03316, EC 1.2.4.2). Catalysed by 2-oxoglutarate dehydrogenase E1 component: sucA. Alternatively: 2-Oxoglutarate + Enzyme N6-(lipoyl)lysine <=> [Dihydrolipoyllysine-residue succinyltransferase] S-succinyldihydrolipoyllysine + CO2 (R01700, EC 1.2.4.2). Catalysed by 2-oxoglutarate dehydrogenase E1 component: sucA.
5) [Dihydrolipoyllysine-residue succinyltransferase] S-succinyldihydrolipoyllysine => Succinyl-CoA + Enzyme N6-(dihydrolipoyl)lysine. Succinyl-CoA + Enzyme N6-(dihydrolipoyl)lysine <=> CoA + [Dihydrolipoyllysine-residue succinyltransferase] S-succinyldihydrolipoyllysine (R02570, EC 2.3.1.61). Catalysed by 2-oxoglutarate dehydrogenase E2 component (dihydrolipoamide succinyltransferase): aceF (LBL_2122).
6) Enzyme N6-(dihydrolipoyl)lysine => Enzyme N6-(lipoyl)lysine. Enzyme N6-(dihydrolipoyl)lysine + NAD+ <=> Enzyme N6-(lipoyl)lysine + NADH + H+ (R07618, EC 1.8.1.4). Catalysed by dihydrolipoyl dehydrogenase: lpdA-2 (LBL_1013), lpdA-1 (LBL_2121).
7) Succinyl-CoA <=> Succinate. ATP + Succinate + CoA <=> ADP + Orthophosphate + Succinyl-CoA (R00405, EC 6.2.1.5). Catalysed by succinyl-CoA synthetase alpha subunit: sucD (LBL_0833); succinyl-CoA synthetase beta subunit: sucC (LBL_0834).
8) Succinate <=> Fumarate. Quinone + Succinate <=> Hydroquinone + Fumarate (R02164, EC 1.3.5.1). Catalysed by succinate dehydrogenase flavoprotein subunit: sdhA (LBL_1728); succinate dehydrogenase iron-sulfur subunit: sdhB (LBL_1729); succinate dehydrogenase cytochrome b subunit: LBL_1727.
9) Fumarate <=> (S)-Malate. (S)-Malate <=> Fumarate + H2O (R01082, EC 4.2.1.2). Catalysed by fumarate hydratase, class II: fumC (LBL_2930).
10) (S)-Malate <=> Oxaloacetate. (S)-Malate + NAD+ <=> Oxaloacetate + NADH + H+ (R00342, EC 1.1.1.37). Catalysed by malate dehydrogenase: mdh (LBL_1410).

## Pentose phosphate pathway, non-oxidative phase, fructose-6P => ribose-5P (module M00007, complete in this genome)
1) D-Fructose 6-phosphate + D-Glyceraldehyde 3-phosphate <=> D-Erythrose 4-phosphate + D-Xylulose 5-phosphate (R01067, EC 2.2.1.1). Catalysed by transketolase: tktN (LBL_0493), tktC (LBL_1863).
2) D-Erythrose 4-phosphate + D-Fructose 6-phosphate <=> Sedoheptulose 7-phosphate + D-Glyceraldehyde 3-phosphate. Sedoheptulose 7-phosphate + D-Glyceraldehyde 3-phosphate <=> D-Erythrose 4-phosphate + D-Fructose 6-phosphate (R08575, EC 2.2.1.2). Catalysed by transaldolase: mipB (LBL_1551).
3) Sedoheptulose 7-phosphate + D-Glyceraldehyde 3-phosphate <=> D-Ribose 5-phosphate + D-Xylulose 5-phosphate (R01641, EC 2.2.1.1). Catalysed by transketolase: tktN, tktC.
4) D-Xylulose 5-phosphate <=> D-Ribulose 5-phosphate. D-Ribulose 5-phosphate <=> D-Xylulose 5-phosphate (R01529, EC 5.1.3.1). Catalysed by ribulose-phosphate 3-epimerase: rpe (LBL_1661).
5) D-Ribulose 5-phosphate <=> D-Ribose 5-phosphate. D-Ribose 5-phosphate <=> D-Ribulose 5-phosphate (R01056, EC 5.3.1.6). Catalysed by ribose 5-phosphate isomerase B: rpiB (LBL_0316).

## Glycine cleavage system (module M00621, complete in this genome)
1) Glycine + Lipoylprotein <=> [Protein]-S8-aminomethyldihydrolipoyllysine + CO2 (R03425, EC 1.4.4.2). Catalysed by glycine cleavage system P protein (glycine dehydrogenase): gcvP (LBL_0338).
2) [Protein]-S8-aminomethyldihydrolipoyllysine + Tetrahydrofolate <=> Dihydrolipoylprotein + 5,10-Methylenetetrahydrofolate + Ammonia (R04125, EC 2.1.2.10). Catalysed by glycine cleavage system T protein (aminomethyltransferase): gcvT (LBL_0340).
3) Dihydrolipoylprotein => Lipoylprotein. Dihydrolipoylprotein + NAD+ <=> Lipoylprotein + NADH + H+ (R03815, EC 1.8.1.4). Catalysed by dihydrolipoyl dehydrogenase: lpdA-2, lpdA-1.
4) From the substrate of step 2: Glycine + Tetrahydrofolate => Ammonia + 5,10-Methylenetetrahydrofolate. Glycine + Tetrahydrofolate + NAD+ <=> 5,10-Methylenetetrahydrofolate + Ammonia + CO2 + NADH + H+ (R01221, EC 1.4.1.27). Catalysed by glycine cleavage system P protein (glycine dehydrogenase): gcvP; dihydrolipoyl dehydrogenase: lpdA-2, lpdA-1; glycine cleavage system T protein (aminomethyltransferase): gcvT; glycine cleavage system H protein: gcvH (LBL_0339).

## Serine biosynthesis, glycerate-3P => serine (module M00020, complete in this genome)
1) 3-Phospho-D-glycerate => 3-Phosphonooxypyruvate. 3-Phospho-D-glycerate + NAD+ <=> 3-Phosphonooxypyruvate + NADH + H+ (R01513, EC 1.1.1.95). Catalysed by D-3-phosphoglycerate dehydrogenase / 2-oxoglutarate reductase: LBL_1720.
2) 3-Phosphonooxypyruvate => O-Phospho-L-serine. O-Phospho-L-serine + 2-Oxoglutarate <=> 3-Phosphonooxypyruvate + L-Glutamate (R04173, EC 2.6.1.52). Catalysed by phosphoserine aminotransferase: serC (LBL_0318).
3) O-Phospho-L-serine => L-Serine. O-Phospho-L-serine + H2O <=> L-Serine + Orthophosphate (R00582, EC 3.1.3.3). Catalysed by phosphoserine phosphatase: serB (LBL_1416).

## Cysteine biosynthesis, serine => cysteine (module M00021, complete in this genome)
1) L-Serine => O-Acetyl-L-serine. L-Serine + Acetyl-CoA <=> O-Acetyl-L-serine + CoA (R00586, EC 2.3.1.30). Catalysed by serine O-acetyltransferase: cysE (LBL_3007).
2) O-Acetyl-L-serine + Hydrogen sulfide => L-Cysteine. O-Acetyl-L-serine + Hydrogen sulfide <=> L-Cysteine + Acetate (R00897, EC 2.5.1.47). Catalysed by cysteine synthase: cysK-1 (LBL_1148), cysK-2 (LBL_1278).

## Reductive pentose phosphate cycle (Calvin cycle) (module M00165, partly present)
1) CO2 + D-Ribulose 1,5-bisphosphate => 3-Phospho-D-glycerate. Reaction R00024. No gene is listed for this step.
2) 3-Phospho-D-glycerate <=> 3-Phospho-D-glyceroyl phosphate. Reaction R01512 (pgk), as in step 7 of module M00001.
3) 3-Phospho-D-glyceroyl phosphate <=> D-Glyceraldehyde 3-phosphate. Reaction R01061 (gapA), as in step 6 of module M00001.
4) D-Glyceraldehyde 3-phosphate <=> Glycerone phosphate. Reaction R01015 (tpiA), as in step 5 of module M00001.
5) D-Glyceraldehyde 3-phosphate + Glycerone phosphate <=> D-Fructose 1,6-bisphosphate. Reaction R01068 (LBL_1147), as in step 4 of module M00001.
6) D-Fructose 1,6-bisphosphate => D-Fructose 6-phosphate. D-Fructose 1,6-bisphosphate + H2O <=> D-Fructose 6-phosphate + Orthophosphate (R00762, EC 3.1.3.11). Catalysed by fructose-1,6-bisphosphatase I: fbp (LBL_1595).
7) D-Fructose 6-phosphate + D-Glyceraldehyde 3-phosphate <=> D-Erythrose 4-phosphate + D-Xylulose 5-phosphate. Reaction R01067 (tktN, tktC), as in step 1 of module M00007.
8) D-Erythrose 4-phosphate + Glycerone phosphate => Sedoheptulose 1,7-bisphosphate. Sedoheptulose 1,7-bisphosphate <=> Glycerone phosphate + D-Erythrose 4-phosphate (R01829, EC 4.1.2.13). Catalysed by fructose-bisphosphate aldolase, class I: LBL_1147.
9) From the product of step 7: D-Erythrose 4-phosphate + D-Fructose 6-phosphate <=> Sedoheptulose 7-phosphate + D-Glyceraldehyde 3-phosphate. Reaction R08575 (mipB), as in step 2 of module M00007.
10) From the product of step 8: Sedoheptulose 1,7-bisphosphate => Sedoheptulose 7-phosphate. Reaction R01845. No gene is listed for this step.
11) Sedoheptulose 7-phosphate + D-Glyceraldehyde 3-phosphate <=> D-Ribose 5-phosphate + D-Xylulose 5-phosphate. Reaction R01641 (tktN, tktC), as in step 3 of module M00007.
12) D-Ribose 5-phosphate <=> D-Ribulose 5-phosphate. Reaction R01056 (rpiB), as in step 5 of module M00007.
13) From the product of step 11: D-Xylulose 5-phosphate <=> D-Ribulose 5-phosphate. Reaction R01529 (rpe), as in step 4 of module M00007.
14) D-Ribulose 5-phosphate => D-Ribulose 1,5-bisphosphate. Reaction R01523. No gene is listed for this step.

## Further reactions
* (R)-Methylmalonyl-CoA <=> Succinyl-CoA (R00833, EC 5.4.99.2). Catalysed by methylmalonyl-CoA mutase: LBL_4142, sbm (LBL_4143).
* L-erythro-3-Methylmalyl-CoA <=> 2-Methylfumaryl-CoA. L-erythro-3-Methylmalyl-CoA <=> 2-Methylfumaryl-CoA + H2O (R05076, EC 4.2.1.148). Catalysed by 2-methylfumaryl-CoA hydratase: maoC (LBL_1859).
* Crotonoyl-CoA <=> (S)-3-Hydroxybutanoyl-CoA. (S)-3-Hydroxybutanoyl-CoA <=> Crotonoyl-CoA + H2O (R03026, EC 4.2.1.150). Catalysed by short-chain-enoyl-CoA hydratase: LBL_0903, caiD-2 (LBL_1614).
* Acetoacetyl-CoA <=> Acetyl-CoA. 2 Acetyl-CoA <=> CoA + Acetoacetyl-CoA (R00238, EC 2.3.1.9). Catalysed by acetyl-CoA C-acetyltransferase: paaJ-5 (LBL_0162), paaJ-2 (LBL_2507), paaJ-1 (LBL_2528).
* Crotonoyl-CoA => (2S)-Ethylmalonyl-CoA. (2S)-Ethylmalonyl-CoA + NADP+ <=> Crotonoyl-CoA + CO2 + NADPH + H+ (R09291, EC 1.3.1.85). Catalysed by crotonyl-CoA carboxylase/reductase: LBL_0505.
* (2R)-Ethylmalonyl-CoA <=> (2S)-Methylsuccinyl-CoA (R09292, EC 5.4.99.63). Catalysed by ethylmalonyl-CoA mutase: meaA (LBL_4062).
* (2S)-Methylsuccinyl-CoA => 2-Methylfumaryl-CoA. (2S)-Methylsuccinyl-CoA + Electron-transferring flavoprotein <=> 2-Methylfumaryl-CoA + Reduced electron-transferring flavoprotein (R09293, EC 1.3.8.12). Catalysed by (2S)-methylsuccinyl-CoA dehydrogenase: LBL_0703.
* Hydrogen peroxide => Oxygen. 2 Hydrogen peroxide <=> Oxygen + 2 H2O (R00009, EC 1.11.1.6). Catalysed by catalase: katE (LBL_1816).
* Glycine => L-Serine. 5,10-Methylenetetrahydrofolate + Glycine + H2O <=> Tetrahydrofolate + L-Serine (R00945, EC 2.1.2.1). Catalysed by glycine hydroxymethyltransferase: glyA (LBL_2127).
* D-Glucono-1,5-lactone 6-phosphate => 6-Phospho-D-gluconate. D-Glucono-1,5-lactone 6-phosphate + H2O <=> 6-Phospho-D-gluconate (R02035, EC 3.1.1.31). Catalysed by 6-phosphogluconolactonase: nagB (LBL_1194).
* Acetate => Acetyl-CoA. ATP + Acetate + CoA <=> AMP + Diphosphate + Acetyl-CoA (R00235, EC 6.2.1.1). Catalysed by acetyl-CoA synthetase: acsA (LBL_0125).
* 10-Formyltetrahydrofolate => 5,10-Methenyltetrahydrofolate. 5,10-Methenyltetrahydrofolate + H2O <=> 10-Formyltetrahydrofolate + H+ (R01655, EC 3.5.4.9). Catalysed by methylenetetrahydrofolate dehydrogenase (NADP+) / methenyltetrahydrofolate cyclohydrolase: folD (LBL_1870).
* 5,10-Methenyltetrahydrofolate => 5,10-Methylenetetrahydrofolate. 5,10-Methylenetetrahydrofolate + NADP+ <=> 5,10-Methenyltetrahydrofolate + NADPH (R01220, EC 1.5.1.5). Catalysed by methylenetetrahydrofolate dehydrogenase (NADP+) / methenyltetrahydrofolate cyclohydrolase: folD.
* 5,10-Methylenetetrahydrofolate => 5-Methyltetrahydrofolate. 5-Methyltetrahydrofolate + NAD+ <=> 5,10-Methylenetetrahydrofolate + NADH + H+ (R07168, EC 1.5.1.54). Catalysed by methylenetetrahydrofolate reductase (NADH): metF (LBL_4004).
* Oxaloacetate => Phosphoenolpyruvate. ATP + Oxaloacetate <=> ADP + Phosphoenolpyruvate + CO2 (R00341, EC 4.1.1.49). Catalysed by phosphoenolpyruvate carboxykinase (ATP): pckA (LBL_0282).
* D-Ribose 5-phosphate <=> 5-Phospho-alpha-D-ribose 1-diphosphate. ATP + D-Ribose 5-phosphate <=> AMP + 5-Phospho-alpha-D-ribose 1-diphosphate (R01049, EC 2.7.6.1). Catalysed by ribose-phosphate pyrophosphokinase: prsA (LBL_0525).
* (Z)-But-2-ene-1,2,3-tricarboxylate <=> (2S,3R)-3-Hydroxybutane-1,2,3-tricarboxylate. (2S,3R)-3-Hydroxybutane-1,2,3-tricarboxylate <=> (Z)-But-2-ene-1,2,3-tricarboxylate + H2O (R04425, EC 4.2.1.99). Catalysed by aconitate hydratase A / 2-methylisocitrate dehydratase: acnA.
* Pyruvate => Acetyl-CoA. Pyruvate + CoA + NAD+ <=> Acetyl-CoA + CO2 + NADH + H+ (R00209, EC 1.2.1.104). Catalysed by pyruvate dehydrogenase E1 component subunit alpha: acoA (LBL_1318); pyruvate dehydrogenase E1 component subunit beta: acoB (LBL_1317); dihydrolipoyl dehydrogenase: lpdA-2, lpdA-1; pyruvate dehydrogenase E2 component (dihydrolipoyllysine-residue acetyltransferase): LBL_1316.
* 2-Oxoglutarate => Succinyl-CoA. 2-Oxoglutarate + CoA + NAD+ <=> Succinyl-CoA + CO2 + NADH + H+ (R08549, EC 1.2.1.105). Catalysed by 2-oxoglutarate dehydrogenase E1 component: sucA; dihydrolipoyl dehydrogenase: lpdA-2, lpdA-1; 2-oxoglutarate dehydrogenase E2 component (dihydrolipoamide succinyltransferase): aceF.
* alpha-D-Glucose 6-phosphate <=> beta-D-Fructose 6-phosphate (R02740, EC 5.3.1.9). Catalysed by glucose-6-phosphate isomerase: pgi.

## Modules complete in this genome
* Serine biosynthesis, glycerate-3P => serine (M00020)
* Cysteine biosynthesis, serine => cysteine (M00021)
* Citrate cycle, first carbon oxidation, oxaloacetate => 2-oxoglutarate (M00010)
* Citrate cycle, second carbon oxidation, 2-oxoglutarate => oxaloacetate (M00011)
* Glycolysis, core module involving three-carbon compounds (M00002)
* PRPP biosynthesis, ribose-5P => PRPP (M00005)
* Glycolysis (Embden-Meyerhof pathway), glucose => pyruvate (M00001)
* Pentose phosphate pathway, non-oxidative phase, fructose-6P => ribose-5P (M00007)
* Citrate cycle (TCA cycle, Krebs cycle) (M00009)
* Glycine cleavage system (M00621)
* Pyruvate oxidation, pyruvate => acetyl-CoA (M00307)
